# Oxidative phosphorylation - Paenibacillus polymyxa Sb3-1
KEGG pathway ppoy00190
Organism: Paenibacillus polymyxa Sb3-1 (Prokaryotes > Bacteria > Bacilli > Paenibacillus)
Projected from a reference pathway through KEGG orthologs, so not all of it need apply to this organism.
Class: Metabolism > Energy metabolism

[Reactions]
* Succinate + Quinone => Fumarate + Hydroquinone. Quinone + Succinate <=> Hydroquinone + Fumarate (R02164, EC 1.3.5.1). Catalysed by succinate dehydrogenase flavoprotein subunit: sdhA (RE92_16875); succinate dehydrogenase iron-sulfur subunit: sdhB (RE92_16880); succinate dehydrogenase cytochrome b subunit: RE92_16870.

[Other genes on the map]
* RE92_10060: inorganic pyrophosphatase [K15986; EC 3.6.1.1]
* RE92_10875: pyrophosphatase [K06019; EC 3.6.1.1]
* RE92_13030: pyridine nucleotide-disulfide oxidoreductase [K03885; EC 1.6.5.9]
* RE92_13985: ATP synthase F0 subunit A [K02108]
* RE92_13990: ATP synthase F0F1 subunit C [K02110]
* RE92_13995: ATP synthase F0F1 subunit B [K02109]
* RE92_14000: ATP synthase F0F1 subunit delta [K02113]
* RE92_14005: ATP F0F1 synthase subunit alpha [K02111; EC 7.1.2.2, 7.2.2.1]
* RE92_14010: ATP F0F1 synthase subunit gamma [K02115]
* RE92_14015: ATP F0F1 synthase subunit beta [K02112; EC 7.1.2.2, 7.2.2.1]
* RE92_14020: ATP synthase F1 subunit epsilon [K02114]
* RE92_15665: cytochrome D ubiquinol oxidase subunit I [K00425; EC 7.1.1.7]
* RE92_15670: cytochrome d ubiquinol oxidase subunit 2 [K00426; EC 7.1.1.7]
* RE92_15725: cytochrome C oxidase subunit II [K02297; EC 7.1.1.3]
* RE92_15730: quinol oxidase subunit 1 [K02827; EC 7.1.1.5]
* RE92_15735: cytochrome o ubiquinol oxidase subunit III [K02299]
* RE92_15740: heme transporter CcmD [K02300]
* RE92_15895: cytochrome D ubiquinol oxidase subunit I [K00425; EC 7.1.1.7]
* RE92_15900: cytochrome D ubiquinol oxidase subunit II [K00426; EC 7.1.1.7]
* RE92_16615: protoheme IX farnesyltransferase [K02257; EC 2.5.1.141]
* RE92_16675: cytochrome Caa3 oxidase [K02259; EC 1.17.99.9]
* RE92_16720: NADH dehydrogenase [K03885; EC 1.6.5.9]
* RE92_16790: polyphosphate kinase [K00937; EC 2.7.4.1]
* RE92_16815: NADH dehydrogenase [K03885; EC 1.6.5.9]

[Compounds on the reference map, across all species]
H2O; ATP; NAD+; NADH; Oxygen; ADP; Orthophosphate; Diphosphate; Succinate; H+; Fumarate; Triphosphate

[Modules complete in this genome]
* F-type ATPase, prokaryotes and chloroplasts (M00157)
